phospholipid biosynthesis (CL(19:0cycv8c/19:0cycv8c/17:0cycw7c/14:0)) (PW001444)

Organism: Escherichia coli K-12 MG1655
Source: ECMDB

Reactions of these enzymes among the pathway's metabolites
1. Dihydroxyacetone phosphate + Hydrogen Ion + NADPH => NADP + Glycerol 3-phosphate; enzyme: Glycerol-3-phosphate dehydrogenase [NAD(P)+] (gpsA)
2. DG(19:1(9Z)/18:1(9Z)/0:0) + Hydrogen Ion + Cytidine triphosphate => Pyrophosphate + CDP-DG(19:1(9Z)/18:1(9Z)); enzyme: Phosphatidate cytidylyltransferase (cdsA)
3. CDP-DG(19:1(9Z)/18:1(9Z)) + Glycerol 3-phosphate => Hydrogen Ion + Cytidine monophosphate + PGP(18:1(9Z)/18:1(9Z)); enzyme: CDP-diacylglycerol--glycerol-3-phosphate 3-phosphatidyltransferase (pgsA)

Proteins
1-acyl-sn-glycerol-3-phosphate acyltransferase (plsC, b3018, P26647); Acyl carrier protein (acpP, b1094, P0A6A8); CDP-diacylglycerol--glycerol-3-phosphate 3-phosphatidyltransferase (pgsA, b1912, P0ABF8); CDP-diacylglycerol--serine O-phosphatidyltransferase (pssA, b2585, P23830); Cardiolipin synthase C (clsC, b1046, P75919); Glycerol-3-phosphate acyltransferase (plsB, b4041, P0A7A7); Glycerol-3-phosphate dehydrogenase [NAD(P)+] (gpsA, b3608, P0A6S7); Phosphatidate cytidylyltransferase (cdsA, b0175, P0ABG1); Phosphatidylserine decarboxylase proenzyme (psd, b4160, P0A8K1)

Metabolites
CDP-DG(19:1(9Z)/18:1(9Z)); CL(19:0cycv8c/19:0cycv8c/17:0cycw7c/14:0); Carbon dioxide; Coenzyme A; Cytidine monophosphate; Cytidine triphosphate; DG(19:1(9Z)/18:1(9Z)/0:0); Dihydroxyacetone phosphate; Ethanolamine; Glycerol 3-phosphate; Hydrogen ion; L-Serine; LPA(18:1(9Z)/0:0); NADP; NADPH; Octadecenoyl-CoA (N-C18:1CoA); PE(14:0/17:0cycw7c); PG(19:0cycv8c/19:iso); PGP(18:1(9Z)/18:1(9Z)); PS(14:0/17:0); PS(19:iso/18:1(9Z)); Pyrophosphate; Stearoyl-CoA